Model Exported from COBRA Toolbox (emilpaulitz/PCM): Glucosinolate biosynthesis
Organism: an organism or community that the file does not name
3 reactions and 1 gene.

1. L-Leucine:2-oxoglutarate aminotransferase (R01090), EC 2.6.1.42
   alpha-Ketoglutarate, 2-Oxoglutarate + L-Leucine ⇌ Glutamate + 4-Methyl-2-oxopentanoate  (chloroplast)
   Genes: ATZin9_3G45160
   Rhea 18321, 18322; KEGG R01090; MetaNetX MNXR192685

2. L-Valine:2-oxoglutarate aminotransferase (R01214), EC 2.6.1.42
   alpha-Ketoglutarate, 2-Oxoglutarate + L-Valine ⇌ Glutamate + 3-Methyl-2-oxobutanoate  (chloroplast)
   Genes: ATZin9_3G45160
   Rhea 24813, 24814; KEGG R01214; MetaNetX MNXR96230

3. L-Isoleucine:2-oxoglutarate aminotransferase (R02199), EC 2.6.1.42
   alpha-Ketoglutarate, 2-Oxoglutarate + H+, proton + L-Isoleucine ⇌ Glutamate + (S)-3-Methyl-2-oxopentanoic acid  (chloroplast)
   Genes: ATZin9_3G45160
   Rhea 24801, 24802; KEGG R02199; MetaNetX MNXR198610